One subsystem of The Consensus Genome-Scale Metabolic Model of Yeast (hongzhonglu/digital_cell_course), a genome-scale metabolic model of Saccharomyces cerevisiae S288C: 8 reactions and 7 genes.

1. acetylglutamate kinase, EC 1.2.1.38, 2.7.2.8
   ATP + N-acetyl-L-glutamate -> ADP + N-acetyl-L-gamma-glutamyl phosphate  (mitochondrion)
   Genes: ARG56 [YER069W]

2. N-acetyl-g-glutamyl-phosphate reductase, EC 1.2.1.38, 2.7.2.8
   H+ + N-acetyl-L-gamma-glutamyl phosphate + NADPH -> 2-acetamido-5-oxopentanoate + NADP(+) + phosphate  (mitochondrion)
   Genes: ARG56 [YER069W]

3. acteylornithine transaminase, EC 2.6.1.11
   2-acetamido-5-oxopentanoate + L-glutamate -> 2-oxoglutarate + N(2)-acetyl-L-ornithine  (mitochondrion)
   Genes: ARG8 [YOL140W]

4. ornithine transacetylase, EC 2.3.1.1, 2.3.1.35
   L-glutamate + N(2)-acetyl-L-ornithine -> N-acetyl-L-glutamate + ornithine  (mitochondrion)
   Genes: ARG7 [YMR062C]

5. arginase, EC 3.5.3.1
   H2O + L-arginine -> ornithine + urea  (cytoplasm)
   Genes: CAR1 [YPL111W]

6. ornithine carbamoyltransferase, EC 2.1.3.3
   carbamoyl phosphate + ornithine -> H+ + L-citrulline + phosphate  (cytoplasm)
   Genes: ARG3 [YJL088W]

7. argininosuccinate synthase, EC 6.3.4.5
   ATP + L-aspartate + L-citrulline <-> (N(omega)-L-arginino)succinic acid + AMP + diphosphate + H+  (cytoplasm)
   Genes: ARG1 [YOL058W]
   Evidence: PMID 35347
   Note: MetaNetX ID curated (PR #220)

8. argininosuccinate lyase, EC 4.3.2.1
   (N(omega)-L-arginino)succinic acid <-> fumarate + L-arginine  (cytoplasm)
   Genes: ARG4 [YHR018C]
   Note: MetaNetX ID curated (PR #220)

Subsystem: Arginine biosynthesis